Transport of unknown mechanism in an organism or community that the file does not name
Subsystem of SRR9206322.asm1 (Gibbons-Lab/2021_microbiome_course_data), a genome-scale metabolic model of an organism or community that the file does not name. It holds 6 reactions and 1 gene.
The model file names no subsystems; reactions are grouped by the subsystem or pathway that their identifiers have in BiGG, VMH, KEGG or MetaCyc, so a group may be only a fragment of its pathway.

- Acetamide [extracellular space] -> Acetamide [cytosol]. Acetamide transport, extracellular, no gene assigned. MetaNetX MNXR95496.
- Biotin [cytosol] <-> Biotin [extracellular space]. Release of biotin across the basolatral membrane, no gene assigned. Rhea 28458, 28459; MetaNetX MNXR96333.
- 2,3-Dihydroxybenzoate [cytosol] + H+ [cytosol] -> 2,3-dihydroxybenzoate [extracellular space]. DH23t, no gene assigned.
- Hydroxylamine [extracellular space] -> Hydroxylamine [cytosol]. HAMt, no gene assigned.
- Isobutanol [cytosol] -> Isobutanol [extracellular space]. IBTOLt, no gene assigned.
- Phosphate [cytosol] -> Phosphate [extracellular space]. Inorganic phosphate exchange, diffusion, encoded by k141_5_12. Rhea 32823, 32824; MetaNetX MNXR102871.